Transport, Outer Membrane in an organism or community that the file does not name
Subsystem of GCF_001421785 (apachecolab/GEM-Generation-Pipeline), a genome-scale metabolic model of an organism or community that the file does not name. It holds 55 reactions and 18 genes.
The model file names no subsystems; reactions are grouped by the subsystem or pathway that their identifiers have in BiGG, VMH, KEGG or MetaCyc, so a group may be only a fragment of its pathway.

- 2-Dehydro-D-gluconate [extracellular space] <=> 2-Dehydro-D-gluconate [periplasm]. Ketogluconate transport via diffusion  extracellular to periplasm, no gene assigned.
- 3-Methylbutanoic acid [extracellular space] <=> 3-Methylbutanoic acid [periplasm]. 3-methylbutanoic acid transport via diffusion (extracellular to periplasm), encoded by WP_056421839.1 or WP_200911474.1.
- 4-Hydroxybenzaldehyde [extracellular space] <=> 4-Hydroxybenzaldehyde [periplasm]. 4-hydroxybenzaldehyde transport via diffusion (extracellular to periplasm), encoded by WP_056421839.1 or WP_200911474.1.
- 4-Hydroxybenzoate [extracellular space] <=> 4-Hydroxybenzoate [periplasm]. 4-Hydroxybenzoate transport (extracellular), encoded by WP_056421839.1 or WP_200911474.1.
- 4 Oxopentanoate [extracellular space] <=> 4 Oxopentanoate [periplasm]. 4 Oxopentanoate transport via diffusion, no gene assigned.
- 6 acetylthiohexanoic acid [extracellular space] => 6 acetylthiohexanoic acid [periplasm]. 6 acetylthiohexanoic acid transport via diffusion  extracellular to periplasm, no gene assigned.
- L alaninylhistidine [extracellular space] <=> L alaninylhistidine [periplasm]. L Alaninylhistidine transport via diffusion  extracellular to periplasm, no gene assigned.
- L alaninylleucine [extracellular space] <=> L alaninylleucine [periplasm]. L Alaninylleucine transport via diffusion  extracellular to periplasm, no gene assigned.
- L alaninylthreonine [extracellular space] <=> L alaninylthreonine [periplasm]. L Alaninylthreonine transport via diffusion  extracellular to periplasm, no gene assigned.
- L alaninyltryptophan [extracellular space] <=> L alaninyltryptophan [periplasm]. L Alaninyltryptophan transport via diffusion  extracellular to periplasm, no gene assigned.
- Ampicillin [extracellular space] <=> Ampicillin [periplasm]. Ampicilin transport  extracellular, no gene assigned.
- Arsenate [extracellular space] <=> Arsenate [periplasm]. Arsenate transporter (extracellular to periplasm), encoded by WP_056421839.1 or WP_200911474.1.
- Benzoate [extracellular space] <=> Benzoate [periplasm]. Benzoate transport via diffusion (extracellular to periplasm), encoded by WP_056421839.1 or WP_200911474.1.
- Trans-Cinnamate [extracellular space] <=> Trans-Cinnamate [periplasm]. Cinnamic acid transport  diffusion  extra organism, no gene assigned.
- Chloramphenicol [periplasm] + H+ [periplasm] => Chloramphenicol [extracellular space] + H+ [cytosol]. Chloramphenicol transport via TolC system, encoded by (WP_056422987.1 and WP_056422992.1) or (WP_056425167.1 and WP_200911531.1 and WP_235524034.1) or (WP_082441752.1 and WP_200911531.1 and WP_235524034.1).
- Carbon monoxide [extracellular space] <=> Carbon monoxide [periplasm]. Co transport via diffusion (extracellular to periplasm), spontaneous (no gene).
- Copper [extracellular space] + H+ [periplasm] => Copper [periplasm] + H+ [cytosol]. Cupper transport via ton system  extracellular, encoded by WP_056422491.1 and WP_056422494.1.
- Doxorubicin [periplasm] + H+ [periplasm] => Doxorubicin [extracellular space] + H+ [cytosol]. Doxorubicin transport via TolC system, encoded by WP_082441752.1 and WP_200911531.1 and WP_235524034.1.
- Fe(III)dicitrate [extracellular space] + H+ [periplasm] => Fe(III)dicitrate [periplasm] + H+ [cytosol]. Ferric-dicitrate transport via ton system (extracellular), encoded by (WP_056422491.1 and WP_056422494.1) or (WP_056422491.1 and WP_056424685.1 and WP_235524085.1).
- Fe-enterobactin [extracellular space] + H+ [periplasm] => Fe-enterobactin [periplasm] + H+ [cytosol]. Fe-enterobactin transport via ton system (extracellular), encoded by (WP_056422491.1 and WP_056422494.1) or (WP_056422491.1 and WP_056424685.1) or (WP_056422491.1 and WP_056422494.1 and WP_156347229.1) or (WP_056422491.1 and WP_056422494.1 and WP_235524031.1).
- Fusidic acid [periplasm] + H+ [periplasm] => Fusidic acid [extracellular space] + H+ [cytosol]. Fusidic acid transport via TolC system, encoded by WP_082441752.1 and WP_200911531.1 and WP_235524034.1.
- L glycinylglutamine [extracellular space] <=> L glycinylglutamine [periplasm]. L Glycinylglutamine transport via diffusion  extracellular to periplasm, no gene assigned.
- L glycinylglutamate [extracellular space] <=> L glycinylglutamate [periplasm]. L Histidinylglycine transport via diffusion  extracellular to periplasm, no gene assigned.
- L Glycinylmethionine [extracellular space] <=> L Glycinylmethionine [periplasm]. L Glycinylmethionine transport via diffusion  extracellular to periplasm, no gene assigned.
- Glycylphenylalanine [extracellular space] <=> Glycylphenylalanine [periplasm]. L GlyPhe transport via diffusion  extracellular to periplasm, no gene assigned.
- L glycinylserine [extracellular space] <=> L glycinylserine [periplasm]. L Glycinylserine transport via diffusion  extracellular to periplasm, no gene assigned.
- Guanine [extracellular space] <=> Guanine [periplasm]. Guanine transport via diffusion (extracellular to periplasm), encoded by WP_056421839.1 or WP_200911474.1.
- 3 Hydroxy 4 acetylthiobutanoic acid [periplasm] <=> 3 Hydroxy 4 acetylthiobutanoic acid [extracellular space]. S 3 Hydroxyacetylthio acid transport diffusion C40  extracellularperiplasm, no gene assigned.
- L histidinylglycine [extracellular space] <=> L histidinylglycine [periplasm]. L Histidinylglycine transport via diffusion  extracellular to periplasm, no gene assigned.
- L histidinylhistidine [extracellular space] <=> L histidinylhistidine [periplasm]. L Histidinylhistidine transport via diffusion  extracellular to periplasm, no gene assigned.
- Isobutyrate [extracellular space] <=> Isobutyrate [periplasm]. Isobutyrate transport via diffusion (extracellular to periplasm), encoded by WP_056421839.1 or WP_200911474.1.
- Leucylleucine [extracellular space] <=> Leucylleucine [periplasm]. Leucylleucine transport via diffusion  extracellular to periplasm, no gene assigned.
- Linoleic acid (all cis C18:2) n-6 [extracellular space] => Linoleic acid (all cis C18:2) n-6 [periplasm]. Linoleic acid  n C182  transport periplasm, no gene assigned.
- Maltohexaose [extracellular space] => Maltohexaose [periplasm]. Maltohexaose transport via diffusion (extracellular to periplasm) irreversible, no gene assigned.
- Maltose [extracellular space] => Maltose [periplasm]. MaltoseMaltotriose transport via diffusion (extracellular to periplasm) irreversible, no gene assigned.
- 5-Methylcytosine [extracellular space] <=> 5-Methylcytosine [periplasm]. Cytosine transport in via diffusion, no gene assigned.
- M-Xylene [extracellular space] <=> M-Xylene [periplasm]. M xylene  outer membrane porin transport, no gene assigned.
- Nonanoate [extracellular space] => Nonanoate [periplasm]. Nonanoate transport via diffusion  extracellular to periplasm, no gene assigned.
- Oxalate [extracellular space] <=> Oxalate [periplasm]. Oxalate:Formate antiporter (extracellular to periplasm), encoded by WP_056421839.1 or WP_200911474.1.
- Phenylethyl alcohol [extracellular space] <=> Phenylethyl alcohol [periplasm]. Phenylethanol transport difusion, no gene assigned.
- 10 Phenyldecanoic acid [extracellular space] => 10 Phenyldecanoic acid [periplasm]. 1  Phenyldecanoic acid transport via diffusion  extracellular to periplasm, no gene assigned.
- H+ [periplasm] + Protoheme [extracellular space] => H+ [cytosol] + Protoheme [periplasm]. Heme ton dependend transport system  extracellular to periplasm, encoded by WP_056422491.1 and WP_056422494.1 and WP_056426949.1.
- 9 Phenylnonanoic acid [extracellular space] => 9 Phenylnonanoic acid [periplasm]. 9 Phenylnonanoic acid transport via diffusion  extracellular to periplasm, no gene assigned.
- Pentanoate [extracellular space] <=> Pentanoate [periplasm]. Pentanoate transport via diffusion (extracellular to periplasm), encoded by WP_056421839.1 or WP_200911474.1.
- P-methyltoluene [extracellular space] <=> P-methyltoluene [periplasm]. P xylene  outer membrane porin transport, no gene assigned.
- 3 Hydroxy 4Z decenic acid [periplasm] <=> 3 Hydroxy 4Z decenic acid [extracellular space]. R 3 Hydroxy acid transport diffusion C101  extracellular to periplasm, no gene assigned.
- 3 Hydroxypentanoic acid [periplasm] <=> 3 Hydroxypentanoic acid [extracellular space]. R 3 Hydroxy acid transport diffusion C50  extracellular to periplasm, no gene assigned.
- H+ [periplasm] + Salmochelin-S4-Fe-III [extracellular space] => H+ [cytosol] + Salmochelin-S4-Fe-III [periplasm]. Salmochelin S4 Fe III transport via ton system extracellular, encoded by (WP_056422491.1 and WP_056422494.1) or (WP_056421771.1 and WP_056422491.1 and WP_056422494.1) or (WP_056422491.1 and WP_056422494.1 and WP_156347102.1) or (WP_056422491.1 and WP_056422494.1 and WP_156347229.1) or (WP_056422491.1 and WP_056422494.1 and WP_235524127.1).
- H+ [periplasm] + Siroheme [extracellular space] => H+ [cytosol] + Siroheme [periplasm]. Siroheme ton dependend transport system  extracellular to periplasm, encoded by WP_056422491.1 and WP_056422494.1 and WP_056426949.1.
- 2 4 6 Trinitrotoluene [extracellular space] => 2 4 6 Trinitrotoluene [periplasm]. Trinitrotoluene transport via diffusion  extracellular to periplasm  irreversible, no gene assigned.
- Toluene [extracellular space] <=> Toluene [periplasm]. Toluene  outer membrane porin transport, encoded by WP_056421839.1 or WP_200911474.1.
- Tetradecanoate (n-C14:0) [extracellular space] => Tetradecanoate (n-C14:0) [periplasm]. Tetradecanoate transport via facilitated irreversible diffusion (extracellular to periplasm), no gene assigned.
- H+ [periplasm] + Tetracycline [periplasm] => H+ [cytosol] + Tetracycline [extracellular space]. Tetracycline transport via TolC system, encoded by (WP_056422987.1 and WP_056422992.1) or (WP_056425167.1 and WP_200911531.1 and WP_235524034.1) or (WP_082441752.1 and WP_200911531.1 and WP_235524034.1).
- Novobiocin [extracellular space] <=> Novobiocin [periplasm]. Novobiocin transport via diffusion (extracellular to periplasm), spontaneous (no gene).
- H+ [periplasm] + Novobiocin [periplasm] => H+ [cytosol] + Novobiocin [extracellular space]. Novobiocin transport via TolC system, encoded by WP_082441752.1 and WP_200911531.1 and WP_235524034.1.

Genes: WP_056421839.1, WP_200911474.1, WP_056422987.1, WP_056422992.1, WP_056425167.1, WP_200911531.1, WP_235524034.1, WP_082441752.1, WP_056422491.1, WP_056422494.1, WP_056424685.1, WP_235524085.1, WP_156347229.1, WP_235524031.1, WP_056426949.1, WP_056421771.1, WP_156347102.1, WP_235524127.1